A KEGG organism pathway
Organism: Apis laboriosa (Himalayan honeybee) (Eukaryotes > Animals > Insects > Hymenoptera) (part 1 of 9)
Projected from a reference pathway through KEGG orthologs, so not all of it need apply to this organism.

Reaction sequence 1:
Step 1: Acetyl-[acyl-carrier protein] + Malonyl-[acyl-carrier protein] <=> Acetoacetyl-[acp]. Acetyl-[acyl-carrier protein] + Malonyl-[acyl-carrier protein] <=> Acetoacetyl-[acp] + CO2 + Acyl-carrier protein (R04355, EC 2.3.1.179, 2.3.1.85). Catalysed by fatty acid synthase, animal type: FASN1 (122713456), 122719538; 3-oxoacyl-[acyl-carrier-protein] synthase II: 122712261.
Step 2: Acetoacetyl-[acp] <=> (3R)-3-Hydroxybutanoyl-[acyl-carrier protein]. (3R)-3-Hydroxybutanoyl-[acyl-carrier protein] + NADP+ <=> Acetoacetyl-[acp] + NADPH + H+ (R04533, EC 2.3.1.85). Catalysed by fatty acid synthase, animal type: FASN1, 122719538.
Step 3: (3R)-3-Hydroxybutanoyl-[acyl-carrier protein] <=> But-2-enoyl-[acyl-carrier protein]. (3R)-3-Hydroxybutanoyl-[acyl-carrier protein] <=> But-2-enoyl-[acyl-carrier protein] + H2O (R04428, EC 2.3.1.85). Catalysed by fatty acid synthase, animal type: FASN1, 122719538.
Step 4: But-2-enoyl-[acyl-carrier protein] <=> Butyryl-[acp]. Butyryl-[acp] + NADP+ <=> But-2-enoyl-[acyl-carrier protein] + NADPH + H+ (R04430, EC 2.3.1.85, 1.3.1.-). Catalysed by fatty acid synthase, animal type: FASN1, 122719538; mitochondrial enoyl-[acyl-carrier protein] reductase / trans-2-enoyl-CoA reductase: 122711152.
Step 5: Butyryl-[acp] + Malonyl-[acyl-carrier protein] <=> 3-Oxohexanoyl-[acp]. Butyryl-[acp] + Malonyl-[acyl-carrier protein] <=> 3-Oxohexanoyl-[acp] + CO2 + Acyl-carrier protein (R04952, EC 2.3.1.179, 2.3.1.85). Catalysed by fatty acid synthase, animal type: FASN1, 122719538; 3-oxoacyl-[acyl-carrier-protein] synthase II: 122712261.
Step 6: 3-Oxohexanoyl-[acp] <=> (3R)-3-Hydroxyhexanoyl-[acyl-carrier protein]. (3R)-3-Hydroxyhexanoyl-[acyl-carrier protein] + NADP+ <=> 3-Oxohexanoyl-[acp] + NADPH + H+ (R04953, EC 2.3.1.85). Catalysed by fatty acid synthase, animal type: FASN1, 122719538.
Step 7: (3R)-3-Hydroxyhexanoyl-[acyl-carrier protein] <=> trans-Hex-2-enoyl-[acp]. (3R)-3-Hydroxyhexanoyl-[acyl-carrier protein] <=> trans-Hex-2-enoyl-[acp] + H2O (R04954, EC 2.3.1.85). Catalysed by fatty acid synthase, animal type: FASN1, 122719538.
Step 8: trans-Hex-2-enoyl-[acp] <=> Hexanoyl-[acp]. Hexanoyl-[acp] + NADP+ <=> trans-Hex-2-enoyl-[acp] + NADPH + H+ (R04956, EC 2.3.1.85, 1.3.1.-). Catalysed by fatty acid synthase, animal type: FASN1, 122719538; mitochondrial enoyl-[acyl-carrier protein] reductase / trans-2-enoyl-CoA reductase: 122711152.
Step 9: Hexanoyl-[acp] + Malonyl-[acyl-carrier protein] <=> 3-Oxooctanoyl-[acp]. Hexanoyl-[acp] + Malonyl-[acyl-carrier protein] <=> 3-Oxooctanoyl-[acp] + CO2 + Acyl-carrier protein (R04957, EC 2.3.1.179, 2.3.1.85). Catalysed by fatty acid synthase, animal type: FASN1, 122719538; 3-oxoacyl-[acyl-carrier-protein] synthase II: 122712261.
Step 10: 3-Oxooctanoyl-[acp] <=> (3R)-3-Hydroxyoctanoyl-[acyl-carrier protein]. (3R)-3-Hydroxyoctanoyl-[acyl-carrier protein] + NADP+ <=> 3-Oxooctanoyl-[acp] + NADPH + H+ (R04536, EC 2.3.1.85). Catalysed by fatty acid synthase, animal type: FASN1, 122719538.
Step 11: (3R)-3-Hydroxyoctanoyl-[acyl-carrier protein] <=> trans-Oct-2-enoyl-[acp]. (3R)-3-Hydroxyoctanoyl-[acyl-carrier protein] <=> trans-Oct-2-enoyl-[acp] + H2O (R04537, EC 2.3.1.85). Catalysed by fatty acid synthase, animal type: FASN1, 122719538.
Step 12: trans-Oct-2-enoyl-[acp] <=> Octanoyl-[acp]. Octanoyl-[acp] + NADP+ <=> trans-Oct-2-enoyl-[acp] + NADPH + H+ (R04959, EC 2.3.1.85, 1.3.1.-). Catalysed by fatty acid synthase, animal type: FASN1, 122719538; mitochondrial enoyl-[acyl-carrier protein] reductase / trans-2-enoyl-CoA reductase: 122711152.
Step 13: Octanoyl-[acp] + Malonyl-[acyl-carrier protein] <=> 3-Oxodecanoyl-[acp]. Octanoyl-[acp] + Malonyl-[acyl-carrier protein] <=> 3-Oxodecanoyl-[acp] + CO2 + Acyl-carrier protein (R04960, EC 2.3.1.179, 2.3.1.85). Catalysed by fatty acid synthase, animal type: FASN1, 122719538; 3-oxoacyl-[acyl-carrier-protein] synthase II: 122712261.
Step 14: 3-Oxodecanoyl-[acp] <=> (3R)-3-Hydroxydecanoyl-[acyl-carrier protein]. (3R)-3-Hydroxydecanoyl-[acyl-carrier protein] + NADP+ <=> 3-Oxodecanoyl-[acp] + NADPH (R04534, EC 2.3.1.85). Catalysed by fatty acid synthase, animal type: FASN1, 122719538.
Step 15: (3R)-3-Hydroxydecanoyl-[acyl-carrier protein] <=> trans-Dec-2-enoyl-[acp]. (3R)-3-Hydroxydecanoyl-[acyl-carrier protein] <=> trans-Dec-2-enoyl-[acp] + H2O (R04535, EC 2.3.1.85). Catalysed by fatty acid synthase, animal type: FASN1, 122719538.
Step 16: trans-Dec-2-enoyl-[acp] <=> Decanoyl-[acp]. Decanoyl-[acp] + NADP+ <=> trans-Dec-2-enoyl-[acp] + NADPH + H+ (R04962, EC 2.3.1.85, 1.3.1.-). Catalysed by fatty acid synthase, animal type: FASN1, 122719538; mitochondrial enoyl-[acyl-carrier protein] reductase / trans-2-enoyl-CoA reductase: 122711152.
Step 17: Decanoyl-[acp] + Malonyl-[acyl-carrier protein] <=> 3-Oxododecanoyl-[acp]. Decanoyl-[acp] + Malonyl-[acyl-carrier protein] <=> 3-Oxododecanoyl-[acp] + CO2 + Acyl-carrier protein (R04963, EC 2.3.1.179, 2.3.1.85). Catalysed by fatty acid synthase, animal type: FASN1, 122719538; 3-oxoacyl-[acyl-carrier-protein] synthase II: 122712261.
Step 18: 3-Oxododecanoyl-[acp] <=> (3R)-3-Hydroxydodecanoyl-[acyl-carrier protein]. (3R)-3-Hydroxydodecanoyl-[acyl-carrier protein] + NADP+ <=> 3-Oxododecanoyl-[acp] + NADPH + H+ (R04964, EC 2.3.1.85). Catalysed by fatty acid synthase, animal type: FASN1, 122719538.
Step 19: (3R)-3-Hydroxydodecanoyl-[acyl-carrier protein] <=> trans-Dodec-2-enoyl-[acp]. (3R)-3-Hydroxydodecanoyl-[acyl-carrier protein] <=> trans-Dodec-2-enoyl-[acp] + H2O (R04965, EC 2.3.1.85). Catalysed by fatty acid synthase, animal type: FASN1, 122719538.
Step 20: trans-Dodec-2-enoyl-[acp] <=> Dodecanoyl-[acyl-carrier protein]. Dodecanoyl-[acyl-carrier protein] + NADP+ <=> trans-Dodec-2-enoyl-[acp] + NADPH + H+ (R04725, EC 2.3.1.85, 1.3.1.-). Catalysed by fatty acid synthase, animal type: FASN1, 122719538; mitochondrial enoyl-[acyl-carrier protein] reductase / trans-2-enoyl-CoA reductase: 122711152.
Step 21: Dodecanoyl-[acyl-carrier protein] + Malonyl-[acyl-carrier protein] <=> 3-Oxotetradecanoyl-[acp]. Dodecanoyl-[acyl-carrier protein] + Malonyl-[acyl-carrier protein] <=> 3-Oxotetradecanoyl-[acp] + CO2 + Acyl-carrier protein (R04726, EC 2.3.1.179, 2.3.1.85). Catalysed by fatty acid synthase, animal type: FASN1, 122719538; 3-oxoacyl-[acyl-carrier-protein] synthase II: 122712261.
Step 22: 3-Oxotetradecanoyl-[acp] <=> (3R)-3-Hydroxytetradecanoyl-[acyl-carrier protein]. (3R)-3-Hydroxytetradecanoyl-[acyl-carrier protein] + NADP+ <=> 3-Oxotetradecanoyl-[acp] + NADPH + H+ (R04566, EC 2.3.1.85). Catalysed by fatty acid synthase, animal type: FASN1, 122719538.
Step 23: (3R)-3-Hydroxytetradecanoyl-[acyl-carrier protein] <=> trans-Tetradec-2-enoyl-[acp]. (3R)-3-Hydroxytetradecanoyl-[acyl-carrier protein] <=> trans-Tetradec-2-enoyl-[acp] + H2O (R04568, EC 2.3.1.85). Catalysed by fatty acid synthase, animal type: FASN1, 122719538.
Step 24: trans-Tetradec-2-enoyl-[acp] <=> Tetradecanoyl-[acp]. Tetradecanoyl-[acp] + NADP+ <=> trans-Tetradec-2-enoyl-[acp] + NADPH + H+ (R04967, EC 2.3.1.85, 1.3.1.-). Catalysed by fatty acid synthase, animal type: FASN1, 122719538; mitochondrial enoyl-[acyl-carrier protein] reductase / trans-2-enoyl-CoA reductase: 122711152.
Step 25: Tetradecanoyl-[acp] + Malonyl-[acyl-carrier protein] <=> 3-Oxohexadecanoyl-[acp]. Tetradecanoyl-[acp] + Malonyl-[acyl-carrier protein] <=> 3-Oxohexadecanoyl-[acp] + CO2 + Acyl-carrier protein (R04968, EC 2.3.1.179, 2.3.1.85). Catalysed by fatty acid synthase, animal type: FASN1, 122719538; 3-oxoacyl-[acyl-carrier-protein] synthase II: 122712261.
Step 26: 3-Oxohexadecanoyl-[acp] <=> (3R)-3-Hydroxypalmitoyl-[acyl-carrier protein]. (3R)-3-Hydroxypalmitoyl-[acyl-carrier protein] + NADP+ <=> 3-Oxohexadecanoyl-[acp] + NADPH + H+ (R04543, EC 2.3.1.85). Catalysed by fatty acid synthase, animal type: FASN1, 122719538.
Step 27: (3R)-3-Hydroxypalmitoyl-[acyl-carrier protein] <=> trans-Hexadec-2-enoyl-[acp]. (3R)-3-Hydroxypalmitoyl-[acyl-carrier protein] <=> trans-Hexadec-2-enoyl-[acp] + H2O (R04544, EC 2.3.1.85). Catalysed by fatty acid synthase, animal type: FASN1, 122719538.
Step 28: trans-Hexadec-2-enoyl-[acp] <=> Hexadecanoyl-[acp]. Hexadecanoyl-[acp] + NADP+ <=> trans-Hexadec-2-enoyl-[acp] + NADPH + H+ (R04970, EC 2.3.1.85, 1.3.1.-). Catalysed by fatty acid synthase, animal type: FASN1, 122719538; mitochondrial enoyl-[acyl-carrier protein] reductase / trans-2-enoyl-CoA reductase: 122711152.

Reaction sequence 2 (genes listed for only part of it):
Step 1: Palmitoyl-CoA <=> trans-Hexadec-2-enoyl-CoA. Palmitoyl-CoA + FAD <=> trans-Hexadec-2-enoyl-CoA + FADH2 (R01279, EC 1.3.3.6, 1.3.8.7, 1.3.8.9). Catalysed by acyl-CoA oxidase: 122713706, 122718740; acyl-CoA dehydrogenase: Mcad (122716505); very long chain acyl-CoA dehydrogenase: Acadvl (122713268).
Step 2: trans-Hexadec-2-enoyl-CoA <=> (S)-3-Hydroxyhexadecanoyl-CoA. (S)-3-Hydroxyhexadecanoyl-CoA <=> trans-Hexadec-2-enoyl-CoA + H2O (R04738, EC 4.2.1.17). Catalysed by enoyl-CoA hydratase: Echs1 (122711565); enoyl-CoA hydratase / long-chain 3-hydroxyacyl-CoA dehydrogenase: Mtpalpha (122718199).
Step 3: (S)-3-Hydroxyhexadecanoyl-CoA <=> 3-Oxopalmitoyl-CoA. (S)-3-Hydroxyhexadecanoyl-CoA + NAD+ <=> 3-Oxopalmitoyl-CoA + NADH + H+ (R04737, EC 1.1.1.211). Catalysed by enoyl-CoA hydratase / long-chain 3-hydroxyacyl-CoA dehydrogenase: Mtpalpha.
Step 4: 3-Oxopalmitoyl-CoA <=> Tetradecanoyl-CoA + Acetyl-CoA. Tetradecanoyl-CoA + Acetyl-CoA <=> CoA + 3-Oxopalmitoyl-CoA (R03991, EC 2.3.1.16). Catalysed by acetyl-CoA acyltransferase 2: yip2 (122712010); acetyl-CoA acyltransferase: Mtpbeta (122710821).
Step 5: Tetradecanoyl-CoA <=> trans-Tetradec-2-enoyl-CoA. Tetradecanoyl-CoA + FAD <=> trans-Tetradec-2-enoyl-CoA + FADH2 (R03990, EC 1.3.3.6, 1.3.8.7, 1.3.8.9). Catalysed by acyl-CoA oxidase: 122713706, 122718740; acyl-CoA dehydrogenase: Mcad; very long chain acyl-CoA dehydrogenase: Acadvl.
Step 6: trans-Tetradec-2-enoyl-CoA <=> (S)-3-Hydroxytetradecanoyl-CoA. (S)-3-Hydroxytetradecanoyl-CoA <=> trans-Tetradec-2-enoyl-CoA + H2O (R04740, EC 4.2.1.17). Catalysed by enoyl-CoA hydratase: Echs1; enoyl-CoA hydratase / long-chain 3-hydroxyacyl-CoA dehydrogenase: Mtpalpha.
Step 7: (S)-3-Hydroxytetradecanoyl-CoA <=> 3-Oxotetradecanoyl-CoA. (S)-3-Hydroxytetradecanoyl-CoA + NAD+ <=> 3-Oxotetradecanoyl-CoA + NADH (R04739, EC 1.1.1.211). Catalysed by enoyl-CoA hydratase / long-chain 3-hydroxyacyl-CoA dehydrogenase: Mtpalpha.
Step 8: 3-Oxotetradecanoyl-CoA <=> Lauroyl-CoA + Acetyl-CoA. Lauroyl-CoA + Acetyl-CoA <=> CoA + 3-Oxotetradecanoyl-CoA (R03858, EC 2.3.1.16). Catalysed by acetyl-CoA acyltransferase 2: yip2; acetyl-CoA acyltransferase: Mtpbeta.
Step 9: Lauroyl-CoA <=> 2-trans-Dodecenoyl-CoA. Lauroyl-CoA + FAD <=> 2-trans-Dodecenoyl-CoA + FADH2 (R03857, EC 1.3.3.6, 1.3.8.7). Catalysed by acyl-CoA oxidase: 122713706, 122718740; acyl-CoA dehydrogenase: Mcad.
Step 10: 2-trans-Dodecenoyl-CoA <=> (S)-3-Hydroxydodecanoyl-CoA. (S)-3-Hydroxydodecanoyl-CoA <=> 2-trans-Dodecenoyl-CoA + H2O (R04170, EC 4.2.1.17). Catalysed by enoyl-CoA hydratase: Echs1; enoyl-CoA hydratase / long-chain 3-hydroxyacyl-CoA dehydrogenase: Mtpalpha.
Step 11: (S)-3-Hydroxydodecanoyl-CoA <=> 3-Oxododecanoyl-CoA. (S)-3-Hydroxydodecanoyl-CoA + NAD+ <=> 3-Oxododecanoyl-CoA + NADH + H+ (R04741, EC 1.1.1.211). Catalysed by enoyl-CoA hydratase / long-chain 3-hydroxyacyl-CoA dehydrogenase: Mtpalpha.
Step 12: 3-Oxododecanoyl-CoA <=> Decanoyl-CoA + Acetyl-CoA. Decanoyl-CoA + Acetyl-CoA <=> CoA + 3-Oxododecanoyl-CoA (R04742, EC 2.3.1.16). Catalysed by acetyl-CoA acyltransferase 2: yip2; acetyl-CoA acyltransferase: Mtpbeta.
Step 13: Decanoyl-CoA <=> trans-Dec-2-enoyl-CoA. Decanoyl-CoA + FAD <=> trans-Dec-2-enoyl-CoA + FADH2 (R04754, EC 1.3.3.6, 1.3.8.7). Catalysed by acyl-CoA oxidase: 122713706, 122718740; acyl-CoA dehydrogenase: Mcad.
Step 14: trans-Dec-2-enoyl-CoA <=> (S)-Hydroxydecanoyl-CoA. (S)-Hydroxydecanoyl-CoA <=> trans-Dec-2-enoyl-CoA + H2O (R04744, EC 4.2.1.17). Catalysed by enoyl-CoA hydratase: Echs1; enoyl-CoA hydratase / long-chain 3-hydroxyacyl-CoA dehydrogenase: Mtpalpha.
Step 15: (S)-Hydroxydecanoyl-CoA <=> 3-Oxodecanoyl-CoA. (S)-Hydroxydecanoyl-CoA + NAD+ <=> 3-Oxodecanoyl-CoA + NADH + H+ (R04743, EC 1.1.1.211). Catalysed by enoyl-CoA hydratase / long-chain 3-hydroxyacyl-CoA dehydrogenase: Mtpalpha.
Step 16: 3-Oxodecanoyl-CoA <=> Octanoyl-CoA + Acetyl-CoA. Octanoyl-CoA + Acetyl-CoA <=> CoA + 3-Oxodecanoyl-CoA (R03778, EC 2.3.1.16). Catalysed by acetyl-CoA acyltransferase 2: yip2; acetyl-CoA acyltransferase: Mtpbeta.
Step 17: Octanoyl-CoA <=> trans-Oct-2-enoyl-CoA. Octanoyl-CoA + FAD <=> trans-Oct-2-enoyl-CoA + FADH2 (R03777, EC 1.3.3.6, 1.3.8.7). Catalysed by acyl-CoA oxidase: 122713706, 122718740; acyl-CoA dehydrogenase: Mcad.
Step 18: trans-Oct-2-enoyl-CoA <=> (S)-3-Hydroxyoctanoyl-CoA. (S)-3-Hydroxyoctanoyl-CoA <=> trans-Oct-2-enoyl-CoA + H2O (R04746, EC 4.2.1.17). Catalysed by enoyl-CoA hydratase: Echs1; enoyl-CoA hydratase / long-chain 3-hydroxyacyl-CoA dehydrogenase: Mtpalpha.
Step 19: (S)-3-Hydroxyoctanoyl-CoA <=> 3-Oxooctanoyl-CoA. (S)-3-Hydroxyoctanoyl-CoA + NAD+ <=> 3-Oxooctanoyl-CoA + NADH + H+ (R04745, EC 1.1.1.211). Catalysed by enoyl-CoA hydratase / long-chain 3-hydroxyacyl-CoA dehydrogenase: Mtpalpha.
Step 20: 3-Oxooctanoyl-CoA <=> Hexanoyl-CoA + Acetyl-CoA. Hexanoyl-CoA + Acetyl-CoA <=> CoA + 3-Oxooctanoyl-CoA (R04747, EC 2.3.1.16). Catalysed by acetyl-CoA acyltransferase 2: yip2; acetyl-CoA acyltransferase: Mtpbeta.
Step 21: Hexanoyl-CoA <=> trans-Hex-2-enoyl-CoA. Hexanoyl-CoA + FAD <=> trans-Hex-2-enoyl-CoA + FADH2 (R04751, EC 1.3.3.6, 1.3.8.1, 1.3.8.5, 1.3.8.7). Catalysed by acyl-CoA oxidase: 122713706, 122718740; butyryl-CoA dehydrogenase: Arc42 (122718160); acyl-CoA dehydrogenase: Mcad; short-chain 2-methylacyl-CoA dehydrogenase: 122713002.
Step 22: trans-Hex-2-enoyl-CoA <=> (S)-Hydroxyhexanoyl-CoA. (S)-Hydroxyhexanoyl-CoA <=> trans-Hex-2-enoyl-CoA + H2O (R04749, EC 4.2.1.17). Catalysed by enoyl-CoA hydratase: Echs1; enoyl-CoA hydratase / long-chain 3-hydroxyacyl-CoA dehydrogenase: Mtpalpha.
Step 23: (S)-Hydroxyhexanoyl-CoA <=> 3-Oxohexanoyl-CoA. (S)-Hydroxyhexanoyl-CoA + NAD+ <=> 3-Oxohexanoyl-CoA + NADH + H+ (R04748, EC 1.1.1.211). Catalysed by enoyl-CoA hydratase / long-chain 3-hydroxyacyl-CoA dehydrogenase: Mtpalpha.
Step 24: 3-Oxohexanoyl-CoA <=> Butanoyl-CoA + Acetyl-CoA. Acetyl-CoA + Butanoyl-CoA <=> CoA + 3-Oxohexanoyl-CoA (R01177, EC 2.3.1.16, 2.3.1.9). Catalysed by acetyl-CoA C-acetyltransferase: Acat2 (122718489), Acat1 (122720767); acetyl-CoA acyltransferase 2: yip2; acetyl-CoA acyltransferase: Mtpbeta.
Step 25: Butanoyl-CoA <=> Crotonoyl-CoA. Butanoyl-CoA + FAD <=> FADH2 + Crotonoyl-CoA (R01175, EC 1.3.3.6, 1.3.8.1, 1.3.8.7). Catalysed by acyl-CoA oxidase: 122713706, 122718740; butyryl-CoA dehydrogenase: Arc42; acyl-CoA dehydrogenase: Mcad; short-chain 2-methylacyl-CoA dehydrogenase: 122713002.
Step 26: Crotonoyl-CoA <=> (S)-3-Hydroxybutanoyl-CoA. (S)-3-Hydroxybutanoyl-CoA <=> Crotonoyl-CoA + H2O (R03026, EC 4.2.1.17). Catalysed by enoyl-CoA hydratase: Echs1; enoyl-CoA hydratase / long-chain 3-hydroxyacyl-CoA dehydrogenase: Mtpalpha.
Step 27: (S)-3-Hydroxybutanoyl-CoA <=> Acetoacetyl-CoA. Reaction R01975. No gene is listed for this step.
Step 28: Acetoacetyl-CoA <=> Acetyl-CoA. 2 Acetyl-CoA <=> CoA + Acetoacetyl-CoA (R00238, EC 2.3.1.16, 2.3.1.9). Catalysed by acetyl-CoA C-acetyltransferase: Acat2, Acat1; acetyl-CoA acyltransferase 2: yip2; acetyl-CoA acyltransferase: Mtpbeta.

Reaction sequence 3:
Step 1: Acyl-CoA + Acetyl-CoA => 3-Oxoacyl-CoA. Acyl-CoA + Acetyl-CoA <=> CoA + 3-Oxoacyl-CoA (R00391, EC 2.3.1.16). Catalysed by acetyl-CoA acyltransferase 2: yip2; acetyl-CoA acyltransferase: Mtpbeta.
Step 2: 3-Oxoacyl-CoA => (3S)-3-Hydroxyacyl-CoA. (3S)-3-Hydroxyacyl-CoA + NAD+ <=> 3-Oxoacyl-CoA + NADH + H+ (R01778, EC 1.1.1.211). Catalysed by enoyl-CoA hydratase / long-chain 3-hydroxyacyl-CoA dehydrogenase: Mtpalpha.
Step 3: (3S)-3-Hydroxyacyl-CoA => trans-2,3-Dehydroacyl-CoA. (3S)-3-Hydroxyacyl-CoA <=> trans-2,3-Dehydroacyl-CoA + H2O (R02685, EC 4.2.1.17). Catalysed by enoyl-CoA hydratase: Echs1; enoyl-CoA hydratase / long-chain 3-hydroxyacyl-CoA dehydrogenase: Mtpalpha.
Step 4: trans-2,3-Dehydroacyl-CoA => Acyl-CoA. Acyl-CoA + NADP+ <=> trans-2,3-Dehydroacyl-CoA + NADPH + H+ (R07162, EC 1.3.1.38). Catalysed by mitochondrial enoyl-[acyl-carrier protein] reductase / trans-2-enoyl-CoA reductase: 122711152.
Step 5: From the substrate of step 1: Butanoyl-CoA + Acetyl-CoA <=> 3-Oxohexanoyl-CoA. Reaction R01177 (Acat2, Acat1, yip2, Mtpbeta), as in step 24 of reaction sequence 2.
Step 6: 3-Oxohexanoyl-CoA <=> (S)-Hydroxyhexanoyl-CoA. Reaction R04748 (Mtpalpha), as in step 23 of reaction sequence 2.
Step 7: (S)-Hydroxyhexanoyl-CoA <=> trans-Hex-2-enoyl-CoA. Reaction R04749 (Echs1, Mtpalpha), as in step 22 of reaction sequence 2.
Step 8: trans-Hex-2-enoyl-CoA <=> Hexanoyl-CoA. trans-Hex-2-enoyl-CoA + NADPH + H+ <=> Hexanoyl-CoA + NADP+ (R06985, EC 1.3.1.38). Catalysed by mitochondrial enoyl-[acyl-carrier protein] reductase / trans-2-enoyl-CoA reductase: 122711152.
Step 9: Hexanoyl-CoA + Acetyl-CoA <=> 3-Oxooctanoyl-CoA. Reaction R04747 (yip2, Mtpbeta), as in step 20 of reaction sequence 2.
Step 10: 3-Oxooctanoyl-CoA <=> (S)-3-Hydroxyoctanoyl-CoA. Reaction R04745 (Mtpalpha), as in step 19 of reaction sequence 2.
Step 11: (S)-3-Hydroxyoctanoyl-CoA <=> trans-Oct-2-enoyl-CoA. Reaction R04746 (Echs1, Mtpalpha), as in step 18 of reaction sequence 2.
Step 12: trans-Oct-2-enoyl-CoA <=> Octanoyl-CoA. Octanoyl-CoA + NADP+ <=> trans-Oct-2-enoyl-CoA + NADPH + H+ (R03776, EC 1.3.1.38). Catalysed by mitochondrial enoyl-[acyl-carrier protein] reductase / trans-2-enoyl-CoA reductase: 122711152.
Step 13: Octanoyl-CoA + Acetyl-CoA <=> 3-Oxodecanoyl-CoA. Reaction R03778 (yip2, Mtpbeta), as in step 16 of reaction sequence 2.
Step 14: 3-Oxodecanoyl-CoA <=> (S)-Hydroxydecanoyl-CoA. Reaction R04743 (Mtpalpha), as in step 15 of reaction sequence 2.
Step 15: (S)-Hydroxydecanoyl-CoA <=> trans-Dec-2-enoyl-CoA. Reaction R04744 (Echs1, Mtpalpha), as in step 14 of reaction sequence 2.
Step 16: trans-Dec-2-enoyl-CoA <=> Decanoyl-CoA. Decanoyl-CoA + NADP+ <=> trans-Dec-2-enoyl-CoA + NADPH + H+ (R04753, EC 1.3.1.38). Catalysed by mitochondrial enoyl-[acyl-carrier protein] reductase / trans-2-enoyl-CoA reductase: 122711152.
Step 17: Decanoyl-CoA + Acetyl-CoA <=> 3-Oxododecanoyl-CoA. Reaction R04742 (yip2, Mtpbeta), as in step 12 of reaction sequence 2.
Step 18: 3-Oxododecanoyl-CoA <=> (S)-3-Hydroxydodecanoyl-CoA. Reaction R04741 (Mtpalpha), as in step 11 of reaction sequence 2.
Step 19: (S)-3-Hydroxydodecanoyl-CoA <=> 2-trans-Dodecenoyl-CoA. Reaction R04170 (Echs1, Mtpalpha), as in step 10 of reaction sequence 2.
Step 20: 2-trans-Dodecenoyl-CoA <=> Lauroyl-CoA. Lauroyl-CoA + NADP+ <=> 2-trans-Dodecenoyl-CoA + NADPH + H+ (R03856, EC 1.3.1.38). Catalysed by mitochondrial enoyl-[acyl-carrier protein] reductase / trans-2-enoyl-CoA reductase: 122711152.
Step 21: Lauroyl-CoA + Acetyl-CoA <=> 3-Oxotetradecanoyl-CoA. Reaction R03858 (yip2, Mtpbeta), as in step 8 of reaction sequence 2.
Step 22: 3-Oxotetradecanoyl-CoA <=> (S)-3-Hydroxytetradecanoyl-CoA. Reaction R04739 (Mtpalpha), as in step 7 of reaction sequence 2.
Step 23: (S)-3-Hydroxytetradecanoyl-CoA <=> trans-Tetradec-2-enoyl-CoA. Reaction R04740 (Echs1, Mtpalpha), as in step 6 of reaction sequence 2.
Step 24: trans-Tetradec-2-enoyl-CoA <=> Tetradecanoyl-CoA. Tetradecanoyl-CoA + NADP+ <=> trans-Tetradec-2-enoyl-CoA + NADPH + H+ (R03989, EC 1.3.1.38). Catalysed by mitochondrial enoyl-[acyl-carrier protein] reductase / trans-2-enoyl-CoA reductase: 122711152.
Step 25: Tetradecanoyl-CoA + Acetyl-CoA <=> 3-Oxopalmitoyl-CoA. Reaction R03991 (yip2, Mtpbeta), as in step 4 of reaction sequence 2.
Step 26: 3-Oxopalmitoyl-CoA <=> (S)-3-Hydroxyhexadecanoyl-CoA. Reaction R04737 (Mtpalpha), as in step 3 of reaction sequence 2.
Step 27: (S)-3-Hydroxyhexadecanoyl-CoA <=> trans-Hexadec-2-enoyl-CoA. Reaction R04738 (Echs1, Mtpalpha), as in step 2 of reaction sequence 2.
Step 28: trans-Hexadec-2-enoyl-CoA <=> Palmitoyl-CoA. Palmitoyl-CoA + NADP+ <=> trans-Hexadec-2-enoyl-CoA + NADPH + H+ (R01278, EC 1.3.1.38). Catalysed by mitochondrial enoyl-[acyl-carrier protein] reductase / trans-2-enoyl-CoA reductase: 122711152.

Reaction sequence 4:
Step 1: Acetyl-CoA + Oxaloacetate <=> Citrate. Citrate + CoA <=> Acetyl-CoA + H2O + Oxaloacetate (R00351, EC 2.3.3.1). Catalysed by citrate synthase: 122714116, kdn (122720833).
Step 2: Citrate <=> Isocitrate. Citrate <=> cis-Aconitate + H2O (R01325, EC 4.2.1.3). Catalysed by aconitate hydratase: 122713944, 122719437. Then: Isocitrate <=> cis-Aconitate + H2O (R01900, EC 4.2.1.3). Catalysed by aconitate hydratase: 122713944, 122719437. Alternatively: Citrate <=> Isocitrate (R01324, EC 4.2.1.3). Catalysed by aconitate hydratase: 122713944, 122719437.
Step 3: Isocitrate <=> 2-Oxoglutarate. Isocitrate + NADP+ <=> Oxalosuccinate + NADPH + H+ (R01899, EC 1.1.1.42). Catalysed by isocitrate dehydrogenase: Idh (122717847). Then: Oxalosuccinate <=> 2-Oxoglutarate + CO2 (R00268, EC 1.1.1.42). Catalysed by isocitrate dehydrogenase: Idh. Alternatively: Isocitrate + NADP+ <=> 2-Oxoglutarate + CO2 + NADPH + H+ (R00267, EC 1.1.1.42). Catalysed by isocitrate dehydrogenase: Idh. Alternatively: Isocitrate + NAD+ <=> 2-Oxoglutarate + CO2 + NADH + H+ (R00709, EC 1.1.1.41). Catalysed by isocitrate dehydrogenase (NAD+): Idh3b (122718397), Idh3a (122719138), Idh3g (122720901).
Step 4: 2-Oxoglutarate + Enzyme N6-(lipoyl)lysine => [Dihydrolipoyllysine-residue succinyltransferase] S-succinyldihydrolipoyllysine. 2-Oxoglutarate + Thiamin diphosphate <=> 3-Carboxy-1-hydroxypropyl-ThPP + CO2 (R00621, EC 1.2.4.2). Catalysed by 2-oxoglutarate dehydrogenase E1 component: Nc73EF (122712050), 122713489. Then: 3-Carboxy-1-hydroxypropyl-ThPP + Enzyme N6-(lipoyl)lysine <=> [Dihydrolipoyllysine-residue succinyltransferase] S-succinyldihydrolipoyllysine + Thiamin diphosphate (R03316, EC 1.2.4.2). Catalysed by 2-oxoglutarate dehydrogenase E1 component: Nc73EF, 122713489. Alternatively: 2-Oxoglutarate + Enzyme N6-(lipoyl)lysine <=> [Dihydrolipoyllysine-residue succinyltransferase] S-succinyldihydrolipoyllysine + CO2 (R01700, EC 1.2.4.2). Catalysed by 2-oxoglutarate dehydrogenase E1 component: Nc73EF, 122713489.
Step 5: [Dihydrolipoyllysine-residue succinyltransferase] S-succinyldihydrolipoyllysine => Succinyl-CoA + Enzyme N6-(dihydrolipoyl)lysine. Succinyl-CoA + Enzyme N6-(dihydrolipoyl)lysine <=> CoA + [Dihydrolipoyllysine-residue succinyltransferase] S-succinyldihydrolipoyllysine (R02570, EC 2.3.1.61). Catalysed by 2-oxoglutarate dehydrogenase E2 component (dihydrolipoamide succinyltransferase): 122714801.
Step 6: Enzyme N6-(dihydrolipoyl)lysine <=> Enzyme N6-(lipoyl)lysine. Enzyme N6-(dihydrolipoyl)lysine + NAD+ <=> Enzyme N6-(lipoyl)lysine + NADH + H+ (R07618, EC 1.8.1.4). Catalysed by dihydrolipoyl dehydrogenase: 122711768, 122711857.
Step 7: Succinyl-CoA <=> Succinate. GTP + Succinate + CoA <=> GDP + Orthophosphate + Succinyl-CoA (R00432, EC 6.2.1.4). Catalysed by succinyl-CoA synthetase alpha subunit: Scsalpha1 (122720311); succinyl-CoA synthetase beta subunit: 122713926, ScsbetaA (122713955), ScsbetaG (122719905). Alternatively: ITP + Succinate + CoA <=> IDP + Orthophosphate + Succinyl-CoA (R00727, EC 6.2.1.4). Catalysed by succinyl-CoA synthetase alpha subunit: Scsalpha1; succinyl-CoA synthetase beta subunit: 122713926, ScsbetaA, ScsbetaG.
Step 8: Succinate <=> Fumarate. Quinone + Succinate <=> Hydroquinone + Fumarate (R02164, EC 1.3.5.1). Catalysed by succinate dehydrogenase (ubiquinone) flavoprotein subunit: SdhA (122721123), 122721140; succinate dehydrogenase (ubiquinone) iron-sulfur subunit: SdhB (122712239), 122720538; succinate dehydrogenase (ubiquinone) cytochrome b560 subunit: 122711200; succinate dehydrogenase (ubiquinone) membrane anchor subunit: SdhD (122713114).
Step 9: Fumarate <=> (S)-Malate. (S)-Malate <=> Fumarate + H2O (R01082, EC 4.2.1.2). Catalysed by fumarate hydratase, class II: 122711954.
Step 10: (S)-Malate <=> Oxaloacetate. (S)-Malate + NAD+ <=> Oxaloacetate + NADH + H+ (R00342, EC 1.1.1.37). Catalysed by malate dehydrogenase: 122711436, Mdh1 (122720043); malate dehydrogenase: Mdh2 (122710922), 122714110, 122714384.

Reaction sequence 5:
Step 1: beta-D-Glucose 6-phosphate <=> D-Glucono-1,5-lactone 6-phosphate. beta-D-Glucose 6-phosphate + NADP+ <=> D-Glucono-1,5-lactone 6-phosphate + NADPH + H+ (R02736, EC 1.1.1.363, 1.1.1.49). Catalysed by glucose-6-phosphate 1-dehydrogenase: Zw (122720379). Alternatively: beta-D-Glucose 6-phosphate + NAD+ <=> D-Glucono-1,5-lactone 6-phosphate + NADH + H+ (R10907, EC 1.1.1.363). Catalysed by glucose-6-phosphate 1-dehydrogenase: Zw.
Step 2: D-Glucono-1,5-lactone 6-phosphate <=> 6-Phospho-D-gluconate. D-Glucono-1,5-lactone 6-phosphate + H2O <=> 6-Phospho-D-gluconate (R02035, EC 3.1.1.31). Catalysed by 6-phosphogluconolactonase: Pgls (122716788).
Step 3: 6-Phospho-D-gluconate <=> D-Ribulose 5-phosphate. 6-Phospho-D-gluconate + NADP+ <=> D-Ribulose 5-phosphate + CO2 + NADPH + H+ (R01528, EC 1.1.1.44). Catalysed by 6-phosphogluconate dehydrogenase: Pgd (122720998). Alternatively: 6-Phospho-D-gluconate + NAD+ <=> D-Ribulose 5-phosphate + CO2 + NADH + H+ (R10221, EC 1.1.1.343). Catalysed by 6-phosphogluconate dehydrogenase: Pgd.
Step 4: D-Ribulose 5-phosphate <=> D-Xylulose 5-phosphate (R01529, EC 5.1.3.1). Catalysed by ribulose-phosphate 3-epimerase: Rpe (122719646).
Step 5: From the product of step 3: D-Ribulose 5-phosphate <=> D-Ribose 5-phosphate. D-Ribose 5-phosphate <=> D-Ribulose 5-phosphate (R01056, EC 5.3.1.6). Catalysed by ribose 5-phosphate isomerase A: Rpi (122713811).
Step 6: D-Ribose 5-phosphate + D-Xylulose 5-phosphate <=> Sedoheptulose 7-phosphate + D-Glyceraldehyde 3-phosphate. Sedoheptulose 7-phosphate + D-Glyceraldehyde 3-phosphate <=> D-Ribose 5-phosphate + D-Xylulose 5-phosphate (R01641, EC 2.2.1.1). Catalysed by transketolase: 122719896.
Step 7: Sedoheptulose 7-phosphate + D-Glyceraldehyde 3-phosphate <=> D-Erythrose 4-phosphate + D-Fructose 6-phosphate (R08575, EC 2.2.1.2). Catalysed by transaldolase: Taldo (122711500).
Step 8: D-Erythrose 4-phosphate + D-Xylulose 5-phosphate <=> D-Fructose 6-phosphate + D-Glyceraldehyde 3-phosphate. D-Fructose 6-phosphate + D-Glyceraldehyde 3-phosphate <=> D-Erythrose 4-phosphate + D-Xylulose 5-phosphate (R01067, EC 2.2.1.1). Catalysed by transketolase: 122719896.
Step 9: D-Fructose 6-phosphate <=> alpha-D-Glucose 6-phosphate. alpha-D-Glucose 6-phosphate <=> D-Fructose 6-phosphate (R13199, EC 5.3.1.9). Catalysed by glucose-6-phosphate isomerase: Pgi (122715342).
Step 10: alpha-D-Glucose 6-phosphate <=> beta-D-Glucose 6-phosphate (R02739, EC 5.1.3.15, 5.3.1.9). Catalysed by glucose-6-phosphate 1-epimerase: 122719290; glucose-6-phosphate isomerase: Pgi.

Reaction sequence 6:
Step 1: alpha-D-Glucose <=> alpha-D-Glucose 6-phosphate. ATP + alpha-D-Glucose <=> ADP + alpha-D-Glucose 6-phosphate (R01786, EC 2.7.1.1). Catalysed by hexokinase: 122712533, Hex-A (122713968). Alternatively: alpha-D-Glucose + ADP <=> alpha-D-Glucose 6-phosphate + AMP (R09085, EC 2.7.1.147). Catalysed by ADP-dependent glucokinase: 122718062.
Step 2: alpha-D-Glucose 6-phosphate <=> D-Fructose 6-phosphate. Reaction R13199 (Pgi), as in step 9 of reaction sequence 5.
Step 3: D-Fructose 6-phosphate <=> D-Fructose 1,6-bisphosphate. ATP + D-Fructose 6-phosphate <=> ADP + D-Fructose 1,6-bisphosphate (R00756, EC 2.7.1.11). Catalysed by 6-phosphofructokinase 1: Pfk (122711831).
Step 4: D-Fructose 1,6-bisphosphate <=> Glycerone phosphate + D-Glyceraldehyde 3-phosphate (R01068, EC 4.1.2.13). Catalysed by fructose-bisphosphate aldolase, class I: 122714274, Ald1 (122715264).
Step 5: Glycerone phosphate <=> D-Glyceraldehyde 3-phosphate. D-Glyceraldehyde 3-phosphate <=> Glycerone phosphate (R01015, EC 5.3.1.1). Catalysed by triosephosphate isomerase (TIM): Tpi (122717739).
Step 6: D-Glyceraldehyde 3-phosphate <=> 3-Phospho-D-glyceroyl phosphate. D-Glyceraldehyde 3-phosphate + Orthophosphate + NAD+ <=> 3-Phospho-D-glyceroyl phosphate + NADH + H+ (R01061, EC 1.2.1.12). Catalysed by glyceraldehyde 3-phosphate dehydrogenase (phosphorylating): 122712036.
Step 7: 3-Phospho-D-glyceroyl phosphate <=> 3-Phospho-D-glycerate. ATP + 3-Phospho-D-glycerate <=> ADP + 3-Phospho-D-glyceroyl phosphate (R01512, EC 2.7.2.3). Catalysed by phosphoglycerate kinase: Pgk (122717700).
Step 8: 3-Phospho-D-glycerate <=> 2-Phospho-D-glycerate. 2-Phospho-D-glycerate <=> 3-Phospho-D-glycerate (R01518, EC 5.4.2.11). Catalysed by 2,3-bisphosphoglycerate-dependent phosphoglycerate mutase: Pglym78 (122713704).
Step 9: 2-Phospho-D-glycerate <=> Phosphoenolpyruvate. 2-Phospho-D-glycerate <=> Phosphoenolpyruvate + H2O (R00658, EC 4.2.1.11). Catalysed by enolase 1/2/3: Eno (122717609), 122719665.
Step 10: Phosphoenolpyruvate <=> Pyruvate. ATP + Pyruvate <=> ADP + Phosphoenolpyruvate (R00200, EC 2.7.1.40). Catalysed by pyruvate kinase: 122719860, 122720044.

Reaction sequence 7:
Step 1: 5-Phospho-alpha-D-ribose 1-diphosphate + L-Glutamine <=> 5-Phosphoribosylamine. 5-Phosphoribosylamine + Diphosphate + L-Glutamate <=> L-Glutamine + 5-Phospho-alpha-D-ribose 1-diphosphate + H2O (R01072, EC 2.4.2.14). Catalysed by amidophosphoribosyltransferase: 122714130.
Step 2: 5-Phosphoribosylamine <=> 5'-Phosphoribosylglycinamide. ATP + 5-Phosphoribosylamine + Glycine <=> ADP + Orthophosphate + 5'-Phosphoribosylglycinamide (R04144, EC 6.3.4.13). Catalysed by phosphoribosylamine--glycine ligase / phosphoribosylglycinamide formyltransferase / phosphoribosylformylglycinamidine cyclo-ligase: Gart (122710329).

The pathway described above: Metabolic pathways - Apis laboriosa (Himalayan honeybee)
KEGG pathway alab01100
Class: Pathway map
